Folate biosynthesis in an organism or community that the file does not name
Subsystem of bin10.fa_assembly.RAST.mdl (vicru93/Community-scale-metabolic-modelling-in-AD), a genome-scale metabolic model of an organism or community that the file does not name. It holds 4 reactions and 4 genes.
The model file names no subsystems; reactions are grouped by the subsystem or pathway that their identifiers have in BiGG, VMH, KEGG or MetaCyc, so a group may be only a fragment of its pathway.

reaction | equation | compartment | EC | gene rule | PMID
rxn03174_c0: 2-Amino-4-hydroxy-6-(erythro-1,2,3-trihydroxypropyl) dihydropteridine triphosphate hydrolase | 2,5-Diamino-6-(5'-triphosphoryl-3',4'-trihydroxy-2'-oxopentyl)- amino-4-oxopyrimidine → H2O + 7,8-Dihydroneopterin 3'-triphosphate | cytosol | 3.5.4.16 | bin10.fa_assembly.RAST.CDS.154 | -
rxn03167_c0: 2-Amino-4-hydroxy-6-(erythro-1,2,3-trihydroxypropyl) dihydropteridine triphosphate phosphohydrolase (alkaline optimum) | 3 H2O + 7,8-Dihydroneopterin 3'-triphosphate → 3 Phosphate + 3 H+ + Dihydroneopterin | cytosol | 3.1.3.1 | bin10.fa_assembly.RAST.CDS.549 and bin10.fa_assembly.RAST.CDS.549_mRNA | -
rxn01603_c0: 7,8-dihydropteroate:L-glutamate ligase (ADP-forming) | ATP + L-Glutamate + Dihydropteroate → ADP + Phosphate + H+ + Dihydrofolate | cytosol | 6.3.2.12, 6.3.2.17 | bin10.fa_assembly.RAST.CDS.285 | -
rxn00689_c0: Tetrahydrofolate:L-glutamate gamma-ligase (ADP-forming) | ATP + L-Glutamate + Tetrahydrofolate → ADP + Phosphate + H+ + THF-L-glutamate | cytosol | 6.3.2.17 | bin10.fa_assembly.RAST.CDS.285 | -